263.91 (emmamglass/PATHGENN): Lipoic acid metabolism
Organism: Francisella tularensis
3 reactions and 2 genes.
The model file names no subsystems; reactions are grouped by the subsystem or pathway that their identifiers have in BiGG, VMH, KEGG or MetaCyc, so a group may be only a fragment of its pathway.
Identifiers like ftw:FTW_0938 are KEGG genes, often of other species, which seem to stand in for this genome's matching genes.

1. octanoyl-[acp]:protein N6-octanoyltransferase, EC 2.3.1.181
   Apoprotein + Octanoyl-ACP ⇌ Protein N6-(octanoyl)lysine + H+ + ACP  (cytosol)
   Genes: ftw:FTW_0938

2. ATP:lipoate adenylyltransferase, EC 2.7.7.63
   (R)-Lipoic acid + ATP → PPi + Lipoyl-AMP  (cytosol)
   Genes: ftu:FTT_0690c

3. rxn07585, EC 2.7.7.63
   Lipoyl-AMP + Apoprotein ⇌ Protein N6-(lipoyl)lysine + AMP + 2 H+  (cytosol)
   Genes: ftu:FTT_0690c

Genes: ftw:FTW_0938, ftu:FTT_0690c